Alginate biosynthesis in an organism or community that the file does not name
Subsystem of SyringaeB728a (uditakankananonononono/mega27-02-virtual-cell), a genome-scale metabolic model of an organism or community that the file does not name. It holds 31 reactions and 11 genes.
The model file names no subsystems; reactions are grouped by the subsystem or pathway that their identifiers have in BiGG, VMH, KEGG or MetaCyc, so a group may be only a fragment of its pathway.

1. GDP mannose 6 dehydrogenase (GDPMANNDH)
   GDP-D-mannose + H2O + 2 NAD+ → GDP D mannuronate + 3 H+ + 2 NADH  (cytosol)
   Genes: Psyr_1063

2. Prealginate biosynthesis from KT2440 (PALGSKT)
   5 GDP D mannuronate [cytosol] + H2O [cytosol] → 5 GDP [cytosol] + 5 H+ [periplasm] + Prealginate KT2440 beta 1 4 linked copolymers of beta D mannuronic acid 5 units [periplasm]
   Genes: Psyr_1057 and Psyr_1060 and Psyr_1061 and Psyr_1062

3. O Acetylation of Alginate  2 units   acetyl coa dependent (ALGAC1)
   Acetyl-CoA [cytosol] + Prealginate KT2440 beta 1 4 linked copolymers of beta D mannuronic acid 5 units [periplasm] → CoA [cytosol] + Polymer 5 units of D mannuronate 1units acetylated [periplasm]
   Genes: Psyr_1053 and Psyr_1054 and Psyr_1055

4. Alginate C5 mannuronate epimerase (ALGE9)
   Polymer 5 units of D mannuronate 1units acetylated ⇌ Alginate 1 units of acetylated D mannuronate and 4 units ofL guluronate  (periplasm)
   Genes: Psyr_1058

5. Alginate secretion  AlgE dependent (ALGSex10)
   Alginate 1 units of acetylated D mannuronate and 4 units ofL guluronate [periplasm] → Alginate 1 units of acetylated D mannuronate and 4 units ofL guluronate [extracellular space]
   Genes: Psyr_1059

6. O Acetylation of Alginate  2 units   acetyl coa dependent (ALGAC2)
   2 Acetyl-CoA [cytosol] + Prealginate KT2440 beta 1 4 linked copolymers of beta D mannuronic acid 5 units [periplasm] → 2 CoA [cytosol] + Polymer 5 units of D mannuronate 2 units acetylated [periplasm]
   Genes: Psyr_1054 and Psyr_1055

7. Alginate C5 mannuronate epimerase (ALGE8)
   Polymer 5 units of D mannuronate 2 units acetylated ⇌ Alginate 2 units of acetylated D mannuronate and 3 units ofL guluronate  (periplasm)
   Genes: Psyr_1058

8. Alginate secretion  AlgE dependent (ALGSex9)
   Alginate 2 units of acetylated D mannuronate and 3 units ofL guluronate [periplasm] → Alginate 2 units of acetylated D mannuronate and 3 units ofL guluronate [extracellular space]
   Genes: Psyr_1059

9. O Acetylation of Alginate  3 units   acetyl coa dependent (ALGAC3)
   3 Acetyl-CoA [cytosol] + Prealginate KT2440 beta 1 4 linked copolymers of beta D mannuronic acid 5 units [periplasm] → 3 CoA [cytosol] + Polymer 5 units of D mannuronate 3 units acetylated [periplasm]
   Genes: Psyr_1053 and Psyr_1054 and Psyr_1055

10. Alginate C5 mannuronate epimerase (ALGE7)
   Polymer 5 units of D mannuronate 3 units acetylated ⇌ Alginate 3 units of acetylated D mannuronate and 2 units ofL guluronate  (periplasm)
   Genes: Psyr_1058

11. Alginate secretion  AlgE dependent (ALGSex8)
   Alginate 3 units of acetylated D mannuronate and 2 units ofL guluronate [periplasm] → Alginate 3 units of acetylated D mannuronate and 2 units ofL guluronate [extracellular space]
   Genes: Psyr_1059

12. O Acetylation of Alginate  4 units   acetyl coa dependent (ALGAC4)
   4 Acetyl-CoA [cytosol] + Prealginate KT2440 beta 1 4 linked copolymers of beta D mannuronic acid 5 units [periplasm] → 4 CoA [cytosol] + Polymer 5 units of D mannuronate 4 units acetylated [periplasm]
   Genes: Psyr_1053 and Psyr_1054 and Psyr_1055

13. Alginate C5 mannuronate epimerase (ALGE6)
   Polymer 5 units of D mannuronate 4 units acetylated ⇌ Alginate 4 units of acetylated D mannuronate and one unit ofL guluronate  (periplasm)
   Genes: Psyr_1058

14. Alginate secretion  AlgE dependent (ALGSex7)
   Alginate 4 units of acetylated D mannuronate and one unit ofL guluronate [periplasm] → Alginate 4 units of acetylated D mannuronate and one unit ofL guluronate [extracellular space]
   Genes: Psyr_1059

15. O Acetylation of Alginate  5 units   acetyl coa dependent (ALGAC5)
   5 Acetyl-CoA [cytosol] + Prealginate KT2440 beta 1 4 linked copolymers of beta D mannuronic acid 5 units [periplasm] → Alginate 5 units of D mannuronate completelly acetylated [periplasm] + 5 CoA [cytosol]
   Genes: Psyr_1053 and Psyr_1054 and Psyr_1055

16. Alginate secretion  AlgE dependent (ALGSex6)
   Alginate 5 units of D mannuronate completelly acetylated [periplasm] → Alginate 5 units of D mannuronate completelly acetylated [extracellular space]
   Genes: Psyr_1059

17. Alginate C5 mannuronate epimerase (ALGE1)
   Prealginate KT2440 beta 1 4 linked copolymers of beta D mannuronic acid 5 units ⇌ Beta 1 4 glycosidic 4 beta D mannuronic 1L guluronic acid  (periplasm)
   Genes: Psyr_1058

18. Alginate secretion  AlgE dependent (ALGSex1)
   Beta 1 4 glycosidic 4 beta D mannuronic 1L guluronic acid [periplasm] → Beta 1 4 glycosidic 4 beta D mannuronic 1L guluronic acid [extracellular space]
   Genes: Psyr_1059

19. Alginate C5 mannuronate epimerase (ALGE2)
   Prealginate KT2440 beta 1 4 linked copolymers of beta D mannuronic acid 5 units ⇌ Beta 1 4 glycosidic 3 beta D mannuronic 2L guluronic acid  (periplasm)
   Genes: Psyr_1058

20. Alginate secretion  AlgE dependent (ALGSex2)
   Beta 1 4 glycosidic 3 beta D mannuronic 2L guluronic acid [periplasm] → Beta 1 4 glycosidic 3 beta D mannuronic 2L guluronic acid [extracellular space]
   Genes: Psyr_1059

21. Alginate C5 mannuronate epimerase (ALGE3)
   Prealginate KT2440 beta 1 4 linked copolymers of beta D mannuronic acid 5 units ⇌ Beta 1 4 glycosidic 2 beta D mannuronic 3L guluronic acid  (periplasm)
   Genes: Psyr_1058

22. Alginate secretion  AlgE dependent (ALGSex3)
   Beta 1 4 glycosidic 2 beta D mannuronic 3L guluronic acid [periplasm] → Beta 1 4 glycosidic 2 beta D mannuronic 3L guluronic acid [extracellular space]
   Genes: Psyr_1059

23. Alginate C5 mannuronate epimerase (ALGE4)
   Prealginate KT2440 beta 1 4 linked copolymers of beta D mannuronic acid 5 units ⇌ Beta 1 4 glycosidic 1 beta D mannuronic 4L guluronic acid  (periplasm)
   Genes: Psyr_1058

24. Alginate secretion  AlgE dependent (ALGSex4)
   Beta 1 4 glycosidic 1 beta D mannuronic 4L guluronic acid [periplasm] → Beta 1 4 glycosidic 1 beta D mannuronic 4L guluronic acid [extracellular space]
   Genes: Psyr_1059

25. Alginate C5 mannuronate epimerase (ALGE5)
   Prealginate KT2440 beta 1 4 linked copolymers of beta D mannuronic acid 5 units ⇌ Prealginate KT2440 beta 1 4 linked copolymers of bL guluronic acid 5 units  (periplasm)
   Genes: Psyr_1058

26. Alginate secretion  AlgE dependent (ALGSex5)
   Prealginate KT2440 beta 1 4 linked copolymers of bL guluronic acid 5 units [periplasm] → Prealginate KT2440 beta 1 4 linked copolymers of bL guluronic acid 5 units [extracellular space]
   Genes: Psyr_1059

27. Alginate lyase (ALGL)
   4 H2O + Prealginate KT2440 beta 1 4 linked copolymers of beta D mannuronic acid 5 units → 5 D Mannuronate  (periplasm)
   Genes: Psyr_1056

28. Alginate secretion  AlgE dependent (ALGSex11)
   D Mannuronate [periplasm] → D Mannuronate [extracellular space]
   Genes: Psyr_1059

29. Alginate lyase (ALGL2)
   H2O + Prealginate KT2440 beta 1 4 linked copolymers of beta D mannuronic acid 5 units → Dimmer of D mannuronate + Trimmer of D mannuronate  (periplasm)
   Genes: Psyr_1056

30. Alginate secretion  AlgE dependent (ALGSex12)
   Dimmer of D mannuronate [periplasm] → Dimmer of D mannuronate [extracellular space]
   Genes: Psyr_1059

31. Alginate secretion  AlgE dependent (ALGSex13)
   Trimmer of D mannuronate [periplasm] → Trimmer of D mannuronate [extracellular space]
   Genes: Psyr_1059

Genes: Psyr_1053, Psyr_1054, Psyr_1055, Psyr_1058, Psyr_1056, Psyr_1059, Psyr_1063, Psyr_1057, Psyr_1060, Psyr_1061, Psyr_1062